Organism: Rattus norvegicus
Category: Metabolic
Propagated by homology from PW019249

Description:
A triglyceride (TG, triacylglycerol, TAG, or triacylglyceride) is an ester derived from glycerol and three fatty acids. Triglycerides are the main constituents of body fat in humans and other animals, as well as vegetable fat. They are also present in the blood to enable the bidirectional transference of adipose fat and blood glucose from the liver, and are a major component of human skin oils (Wikipedia). De novo biosynthesis of triglycerides is also known as the phosphatidic acid pathway, and it is mainly associated with the liver and adipose tissue. All membrane-localized enzymes are coloured dark green in the image. First, dihydroxyacetone phosphate (or glycerone phosphate) from glycolysis is used by the cytosolic enzyme glycerol-3-phosphate dehydrogenase [NAD(+)] to synthesize sn-glycerol 3-phosphate. Second, the mitochondrial outer membrane enzyme glycerol-3-phosphate acyltransferase esterifies an acyl-group to the sn-1 position of sn-glycerol 3-phosphate to form 1-acyl-sn-glycerol 3-phosphate (lysophosphatidic acid or LPA). The next three steps are localized to the endoplasmic reticulum membrane. The enzyme 1-acyl-sn-glycerol-3-phosphate acyltransferase converts LPA into phosphatidic acid (1,2-diacyl-sn-glycerol 3-phosphate) by esterifying an acyl-group to the sn-2 position of the glycerol backbone. Next, magnesium-dependent phosphatidate phosphatase catalyzes the conversion of phosphatidic acid into diacylglycerol. Last, the enzyme diacylglycerol O-acyltransferase synthesizes triacylglycerol from diacylglycerol and a fatty acyl-CoA.

Proteins:
Glycerol-3-phosphate dehydrogenase [NAD(+)] (Gpd1l, D3ZAP9); Glycerol-3-phosphate acyltransferase 2, mitochondrial (Gpat2, D3ZI76); 1-acylglycerol-3-phosphate O-acyltransferase 1; Lipin 2; Diacylglycerol O-acyltransferase 1 (Dgat1, Q9ERM3)

Metabolites:
Coenzyme A; DG(18:0/24:0/0:0); Dihydroxyacetone phosphate; Glycerol 3-phosphate; Hydrogen Ion; LPA(18:0/0:0); NAD; NADH; PA(18:0/24:0); Phosphate; Stearoyl-CoA; TG(18:0/24:0/24:0); Tetracosanoyl-CoA; Water

Reactions and transport:
1. NADH + Dihydroxyacetone phosphate + Hydrogen Ion => NAD + Glycerol 3-phosphate; enzyme: Glycerol-3-phosphate dehydrogenase [NAD(+)], cytoplasmic (Gpd1l)
2. Stearoyl-CoA + Glycerol 3-phosphate => Coenzyme A + LPA(18:0/0:0); enzyme: Glycerol-3-phosphate acyltransferase 2, mitochondrial (Gpat2)
3. Transport: LPA(18:0/0:0) [Mitochondrial Outer Membrane] => LPA(18:0/0:0) [Endoplasmic Reticulum Membrane]
4. Tetracosanoyl-CoA + LPA(18:0/0:0) => Coenzyme A + PA(18:0/24:0); enzyme: 1-acylglycerol-3-phosphate O-acyltransferase 1
5. Water + PA(18:0/24:0) => DG(18:0/24:0/0:0) + Phosphate; enzyme: Lipin 2
6. Tetracosanoyl-CoA + DG(18:0/24:0/0:0) => Coenzyme A + TG(18:0/24:0/24:0); enzyme: Diacylglycerol O-acyltransferase (Dgat1)

Linked pathways:
Glycolysis via Dihydroxyacetone phosphate

Pathway: De Novo Triacylglycerol Biosynthesis TG(18:0/24:0/24:0) (SMP0090115, PW091135)